Histidine metabolism in Bacteroides salyersiae ERR1022329
Subsystem of AGORA2 Bacteroides salyersiae ERR1022329, a genome-scale metabolic model of Bacteroides salyersiae ERR1022329, version 2.01. It holds 13 reactions and 11 genes.

1. ATP phosphoribosyltransferase (ATPPRT), EC 2.4.2.17
   ATP + 5-Phospho-alpha-D-ribose 1-diphosphate -> Diphosphate + 1-(5-Phosphoribosyl)-ATP  (cytosol)
   Genes: ERR1022329.contigs.RAST.CDS.949

2. phosphoribosyl-ATP pyrophosphatase (PRATPP), EC 3.6.1.31
   H2O + 1-(5-Phosphoribosyl)-ATP -> H+ + Diphosphate + 1-(5-Phosphoribosyl)-AMP  (cytosol)
   Genes: ERR1022329.contigs.RAST.CDS.2887 and ERR1022329.contigs.RAST.CDS.2887

3. phosphoribosyl-AMP cyclohydrolase (PRAMPC), EC 3.5.4.19
   H2O + 1-(5-Phosphoribosyl)-AMP -> 1-(5-Phosphoribosyl)-5-[(5-phosphoribosylamino)methylideneamino]imidazole-4-carboxamide  (cytosol)
   Genes: ERR1022329.contigs.RAST.CDS.2887 and ERR1022329.contigs.RAST.CDS.2887

4. 1-(5-phosphoribosyl)-5-[(5-phosphoribosylamino)methylideneamino)imidazole-4-carboxamide isomerase (PRMICI), EC 5.3.1.16
   1-(5-Phosphoribosyl)-5-[(5-phosphoribosylamino)methylideneamino]imidazole-4-carboxamide <-> 5-[(5-phospho-1-deoxyribulos-1-ylamino)methylideneamino]-1-(5-phosphoribosyl)imidazole-4-carboxamide  (cytosol)
   Genes: ERR1022329.contigs.RAST.CDS.2889

5. Imidazole-glycerol-3-phosphate synthase (IG3PS), EC 2.4.2.-
   L-glutamine + 5-[(5-phospho-1-deoxyribulos-1-ylamino)methylideneamino]-1-(5-phosphoribosyl)imidazole-4-carboxamide -> 5-Amino-1-(5-Phospho-D-ribosyl)imidazole-4-carboxamide + D-erythro-1-(Imidazol-4-yl)glycerol 3-phosphate + L-glutamate + H+  (cytosol)
   Genes: ERR1022329.contigs.RAST.CDS.2890 and ERR1022329.contigs.RAST.CDS.2888

6. imidazoleglycerol-phosphate dehydratase (IGPDH), EC 4.2.1.19
   D-erythro-1-(Imidazol-4-yl)glycerol 3-phosphate -> H2O + 3-(Imidazol-4-yl)-2-oxopropyl phosphate  (cytosol)
   Genes: ERR1022329.contigs.RAST.CDS.946

7. Histidinol-phosphate aminotransferase (EC 2.6.1.9) (HSTPTr)
   2-Oxoglutarate + L-Histidinol phosphate <-> L-glutamate + 3-(Imidazol-4-yl)-2-oxopropyl phosphate  (cytosol)
   Genes: unknown gene and ERR1022329.contigs.RAST.CDS.947

8. histidinol-phosphatase (HISTP), EC 3.1.3.15
   H2O + L-Histidinol phosphate -> L-Histidinol + phosphate  (cytosol)
   Genes: ERR1022329.contigs.RAST.CDS.946

9. L-histidinol:NAD+ oxidoreductase (HISTDOX)
   L-Histidinol + NAD+ <-> H+ + L-Histidinal + NADH  (cytosol)
   Genes: ERR1022329.contigs.RAST.CDS.948

10. L-histidinal:NAD+ oxidoreductase (HISTLOX)
   H2O + L-Histidinal + NAD+ -> 2 H+ + L-histidine + NADH  (cytosol)
   Genes: ERR1022329.contigs.RAST.CDS.948

11. Histidase (HISD), EC 4.3.1.3
   L-histidine -> Ammonium + Urocanate  (cytosol)
   Genes: ERR1022329.contigs.RAST.CDS.372

12. Urocanase (URCN), EC 4.2.1.49
   H2O + Urocanate -> 4-Imidazolone-5-propanoate  (cytosol)
   Genes: ERR1022329.contigs.RAST.CDS.376

13. Imidazolonepropionase (IZPN), EC 3.5.2.7
   4-Imidazolone-5-propanoate + H2O -> N-Formimidoyl-L-glutamate + H+  (cytosol)
   Genes: ERR1022329.contigs.RAST.CDS.374